Organism: Rattus norvegicus
Category: Metabolic

Description:
A triglyceride (TG, triacylglycerol, TAG, or triacylglyceride) is an ester derived from glycerol and three fatty acids. Triglycerides are the main constituents of body fat in humans and other animals, as well as vegetable fat. They are also present in the blood to enable the bidirectional transference of adipose fat and blood glucose from the liver, and are a major component of human skin oils (Wikipedia). De novo biosynthesis of triglycerides is also known as the phosphatidic acid pathway, and it is mainly associated with the liver and adipose tissue. All membrane-localized enzymes are coloured dark green in the image. First, dihydroxyacetone phosphate (or glycerone phosphate) from glycolysis is used by the cytosolic enzyme glycerol-3-phosphate dehydrogenase [NAD(+)] to synthesize sn-glycerol 3-phosphate. Second, the mitochondrial outer membrane enzyme glycerol-3-phosphate acyltransferase esterifies an acyl-group to the sn-1 position of sn-glycerol 3-phosphate to form 1-acyl-sn-glycerol 3-phosphate (lysophosphatidic acid or LPA). The next three steps are localized to the endoplasmic reticulum membrane. The enzyme 1-acyl-sn-glycerol-3-phosphate acyltransferase converts LPA into phosphatidic acid (1,2-diacyl-sn-glycerol 3-phosphate) by esterifying an acyl-group to the sn-2 position of the glycerol backbone. Next, magnesium-dependent phosphatidate phosphatase catalyzes the conversion of phosphatidic acid into diacylglycerol. Last, the enzyme diacylglycerol O-acyltransferase synthesizes triacylglycerol from diacylglycerol and a fatty acyl-CoA.

Reactions:
1. NADH + Dihydroxyacetone phosphate + Hydrogen Ion => NAD + Glycerol 3-phosphate; catalyst: Glycerol-3-phosphate dehydrogenase [NAD(+)], cytoplasmic (Gpd1l)
2. Anteisoheneicosanoyl-CoA + Glycerol 3-phosphate => Coenzyme A + LPA(a-21:0/0:0); catalyst: Glycerol-3-phosphate acyltransferase 2, mitochondrial (Gpat2)
3. Transport: LPA(a-21:0/0:0) [Mitochondrial Outer Membrane] => LPA(a-21:0/0:0) [Endoplasmic Reticulum Membrane]
4. Stearoyl-CoA + LPA(a-21:0/0:0) => Coenzyme A + PA(a-21:0/18:0); catalyst: 1-acylglycerol-3-phosphate O-acyltransferase 1
5. Water + PA(a-21:0/18:0) => DG(a-21:0/18:0/0:0) + Phosphate; catalyst: Lipin 2
6. DG(a-21:0/18:0/0:0) + Isoheptadecanoyl-CoA => Coenzyme A + TG(a-21:0/18:0/i-17:0); catalyst: Diacylglycerol O-acyltransferase (Dgat1)

Linked pathways:
Glycolysis via Dihydroxyacetone phosphate

Proteins:
Glycerol-3-phosphate dehydrogenase [NAD(+)] (Gpd1l, D3ZAP9); Glycerol-3-phosphate acyltransferase 2, mitochondrial (Gpat2, D3ZI76); 1-acylglycerol-3-phosphate O-acyltransferase 1; Lipin 2; Diacylglycerol O-acyltransferase 1 (Dgat1, Q9ERM3)

Metabolites:
Anteisoheneicosanoyl-CoA; Coenzyme A; DG(a-21:0/18:0/0:0); Dihydroxyacetone phosphate; Glycerol 3-phosphate; Hydrogen Ion; Isoheptadecanoyl-CoA; LPA(a-21:0/0:0); NAD; NADH; PA(a-21:0/18:0); Phosphate; Stearoyl-CoA; TG(a-21:0/18:0/i-17:0); Water

Pathway: De Novo Triacylglycerol Biosynthesis TG(a-21:0/18:0/i-17:0) (SMP0106793, PW107834)